Lactobacillus plantarum strain CAUH2 (Tjmoutinho/Lactobacillus): Pyrimidine metabolism
Organism: Lactiplantibacillus plantarum
43 reactions and 42 genes.
The model file names no subsystems; reactions are grouped by the subsystem or pathway that their identifiers have in BiGG, VMH, KEGG or MetaCyc, so a group may be only a fragment of its pathway.

1. ATP:CMP phosphotransferase (rxn00364_c), EC 2.7.4.14, 2.7.4.25
   ATP + CMP + H+ <=> ADP + CDP  (cytosol)
   Genes: 1590_._195_._peg_._1638

2. 2'-Deoxycytidine diphosphate:oxidized-thioredoxin 2'-oxidoreductase (rxn06076_c), EC 1.17.4.1
   CDP + trdrd => H2O + dCDP + trdox  (cytosol)
   Genes: 1590_._195_._peg_._2300 and 1590_._195_._peg_._608 and 1590_._195_._peg_._609

3. ATP:dCDP phosphotransferase (rxn01673_c), EC 2.7.4.6
   ATP + dCDP <=> ADP + dCTP  (cytosol)
   Genes: 1590_._195_._peg_._211

4. ATP:dCMP phosphotransferase (rxn01219_c), EC 2.7.4.14, 2.7.4.25
   ATP + H+ + dCMP <=> ADP + dCDP  (cytosol)
   Genes: 1590_._195_._peg_._1638

5. NADPH:oxidized-thioredoxin oxidoreductase (rxn05289_c), EC 1.6.4.5, 1.8.1.9
   NADPH + H+ + trdox <=> NADP + trdrd  (cytosol)
   Genes: 1590_._195_._peg_._2229 or 1590_._195_._peg_._3176 or 1590_._195_._peg_._3192 or 1590_._195_._peg_._675

6. 2'-Deoxyuridine 5'-triphosphate:oxydized-thioredoxin 2'-oxidoreductase (rxn05235_c), EC 1.17.4.2
   CTP + trdrd => H2O + dCTP + trdox  (cytosol)
   Genes: 1590_._195_._peg_._2528

7. 2'-Deoxyuridine 5'-triphosphate:oxydized-thioredoxin 2'-oxidoreductase (rxn05236_c), EC 1.17.4.2
   UTP + trdrd => H2O + dUTP + trdox  (cytosol)
   Genes: 1590_._195_._peg_._2528

8. ATP:dUDP phosphotransferase (rxn01678_c), EC 2.7.4.6
   ATP + dUDP <=> ADP + dUTP  (cytosol)
   Genes: 1590_._195_._peg_._211

9. dUTP nucleotidohydrolase (rxn01519_c), EC 3.6.1.19, 3.6.1.23
   H2O + dUTP => PPi + 2 H+ + dUMP  (cytosol)
   Genes: 1590_._195_._peg_._525 or 1590_._195_._peg_._2917

10. ATP:deoxyuridine 5'-phosphotransferase (rxn01518_c), EC 2.7.1.21
   ATP + Deoxyuridine <=> ADP + H+ + dUMP  (cytosol)
   Genes: 1590_._195_._peg_._2066

11. ATP:dUMP phosphotransferase (rxn01517_c), EC 2.7.4.4, 2.7.4.9
   ATP + H+ + dUMP <=> ADP + dUDP  (cytosol)
   Genes: 1590_._195_._peg_._1401

12. 5,10-Methylenetetrahydrofolate:dUMP C-methyltransferase (rxn01520_c), EC 2.1.1.45
   5-10-Methylenetetrahydrofolate + dUMP => dTMP + Dihydrofolate  (cytosol)
   Genes: 1590_._195_._peg_._1627

13. ATP:thymidine 5'-phosphotransferase (rxn01143_c), EC 2.7.1.21
   ATP + Thymidine <=> ADP + H+ + dTMP  (cytosol)
   Genes: 1590_._195_._peg_._2066

14. ATP:dTMP phosphotransferase (rxn01513_c), EC 2.7.4.12, 2.7.4.13, 2.7.4.9
   ATP + H+ + dTMP <=> ADP + dTDP  (cytosol)
   Genes: 1590_._195_._peg_._617

15. ATP:dTDP phosphotransferase (rxn01512_c), EC 2.7.4.6
   ATP + dTDP <=> ADP + TTP  (cytosol)
   Genes: 1590_._195_._peg_._211

16. 2'-Deoxyuridine 5'-diphosphate:oxidized-thioredoxin 2'-oxidoreductase (rxn06075_c), EC 1.17.4.1
   UDP + trdrd => H2O + dUDP + trdox  (cytosol)
   Genes: 1590_._195_._peg_._2300 and 1590_._195_._peg_._608 and 1590_._195_._peg_._609

17. ATP:CDP phosphotransferase (rxn00409_c), EC 2.7.4.6
   ATP + CDP <=> ADP + CTP  (cytosol)
   Genes: 1590_._195_._peg_._211

18. UTP:ammonia ligase(ADP-forming) (rxn00410_c), EC 6.3.4.2
   ATP + NH3 + UTP <=> ADP + Phosphate + CTP + 2 H+  (cytosol)
   Genes: 1590_._195_._peg_._427 or 1590_._195_._peg_._688

19. dCMP aminohydrolase (rxn01217_c), EC 3.5.4.12
   H2O + H+ + dCMP => NH3 + dUMP  (cytosol)
   Genes: 1590_._195_._peg_._1839

20. Orotidine-5'-phosphate:diphosphate phospho-alpha-D-ribosyl-transferase (rxn01362_c), EC 2.4.2.10
   PRPP + Orotate => PPi + H+ + Orotidylic acid  (cytosol)
   Genes: 1590_._195_._peg_._2319 or 1590_._195_._peg_._2340

21. orotidine-5'-phosphate carboxy-lyase (UMP-forming) (rxn00710_c), EC 4.1.1.23
   H+ + Orotidylic acid => CO2 + UMP  (cytosol)
   Genes: 1590_._195_._peg_._2320

22. GTP:uridine 5'-phosphotransferase (rxn00713_c), EC 2.7.1.48
   GTP + Uridine <=> GDP + H+ + UMP  (cytosol)
   Genes: 1590_._195_._peg_._1354

23. ATP:UMP phosphotransferase (rxn00119_c), EC 2.7.4.14, 2.7.4.22, 2.7.4.4
   ATP + H+ + UMP <=> ADP + UDP  (cytosol)
   Genes: 1590_._195_._peg_._949 or 1590_._195_._peg_._1401

24. ATP:uridine 5'-phosphotransferase (rxn00709_c), EC 2.7.1.48
   ATP + Uridine <=> ADP + H+ + UMP  (cytosol)
   Genes: 1590_._195_._peg_._1354

25. ITP:uridine 5'-phosphotransferase (rxn00715_c), EC 2.7.1.48
   ITP + Uridine <=> H+ + IDP + UMP  (cytosol)
   Genes: 1590_._195_._peg_._1354

26. ITP:cytidine 5'-phosphotransferase (rxn00707_c), EC 2.7.1.48
   ITP + Cytidine <=> CMP + H+ + IDP  (cytosol)
   Genes: 1590_._195_._peg_._1638

27. (S)-Dihydroorotate amidohydrolase (rxn01465_c), EC 3.5.2.3
   H2O + S-Dihydroorotate <=> H+ + N-Carbamoyl-L-aspartate  (cytosol)
   Genes: 1590_._195_._peg_._2324

28. GTP:cytidine 5'-phosphotransferase (rxn00369_c), EC 2.7.1.-, 2.7.1.48
   GTP + Cytidine <=> GDP + CMP + H+  (cytosol)
   Genes: 1590_._195_._peg_._1354

29. 2',3'-Cyclic CMP 3'-nucleotidohydrolase (rxn02762_c), EC 3.1.4.16
   H2O + 2',3'-Cyclic CMP => H+ + 3'-CMP  (cytosol)
   Genes: 1590_._195_._peg_._2911

30. 5,6-Dihydrouracil:NAD+ oxidoreductase (rxn00719_c), EC 1.3.1.1
   NAD + Hydrouracil <=> NADH + H+ + Uracil  (cytosol)
   Genes: 1590_._195_._peg_._1751

31. uracil hydro-lyase (adding D-ribose 5-phosphate;pseudouridine-5'-phosphate-forming) (rxn00776_c), EC 3.2.-.-, 4.2.1.70
   Uracil + ribose-5-phosphate => H2O + Pseudouridine 5'-phosphate  (cytosol)
   Genes: 1590_._195_._peg_._1179 and 1590_._195_._peg_._1550 and 1590_._195_._peg_._1643

32. UMP:diphosphate phospho-alpha-D-ribosyltransferase (rxn00711_c), EC 2.4.2.9
   Uracil + PRPP => PPi + H+ + UMP  (cytosol)
   Genes: (1590_._195_._peg_._1551 or 1590_._195_._peg_._2326) and 1590_._195_._peg_._2061

33. Uridine:phosphate alpha-D-ribosyltransferase (rxn01366_c), EC 2.4.2.2, 2.4.2.3
   Phosphate + Uridine <=> Uracil + Ribose 1-phosphate  (cytosol)
   Genes: 1590_._195_._peg_._106

34. 2',3'-Cyclic UMP 3'-nucleotidohydrolase (rxn02522_c), EC 3.1.4.16
   H2O + 2',3'-Cyclic UMP => H+ + 3'-UMP  (cytosol)
   Genes: 1590_._195_._peg_._2911

35. hydrogen-carbonate:L-glutamine amido-ligase (ADP-forming, carbamate-phosphorylating) (rxn00414_c), EC 6.3.5.5
   H2O + 2 ATP + L-Glutamine + H2CO3 => 2 ADP + Phosphate + L-Glutamate + 2 H+ + Carbamoylphosphate  (cytosol)
   Genes: (1590_._195_._peg_._1552 or 1590_._195_._peg_._2323 or 1590_._195_._peg_._454) and (1590_._195_._peg_._1553 or 1590_._195_._peg_._2322 or 1590_._195_._peg_._453)

36. Carbamoyl-phosphate:L-aspartate carbamoyltransferase (rxn01018_c), EC 2.1.3.2
   L-Aspartate + Carbamoylphosphate => Phosphate + H+ + N-Carbamoyl-L-aspartate  (cytosol)
   Genes: 1590_._195_._peg_._2325

37. ATP:cytidine 5'-phosphotransferase (rxn00365_c), EC 2.7.1.-, 2.7.1.213, 2.7.1.48
   ATP + Cytidine <=> ADP + CMP + H+  (cytosol)
   Genes: 1590_._195_._peg_._1354

38. Deoxycytidine aminohydrolase (rxn01800_c), EC 3.5.4.14, 3.5.4.5
   H2O + H+ + Deoxycytidine => NH3 + Deoxyuridine  (cytosol)
   Genes: 1590_._195_._peg_._1389

39. Cytidine aminohydrolase (rxn01368_c), EC 3.5.4.5
   H2O + H+ + Cytidine => NH3 + Uridine  (cytosol)
   Genes: 1590_._195_._peg_._1389

40. 5,6-Dihydrothymine:NAD+ oxidoreductase (rxn01027_c), EC 1.3.1.1
   NAD + Dihydrothymine <=> NADH + H+ + Thymine  (cytosol)
   Genes: 1590_._195_._peg_._1751

41. ATP:UDP phosphotransferase (rxn00117_c), EC 2.7.4.6
   ATP + UDP <=> ADP + UTP  (cytosol)
   Genes: 1590_._195_._peg_._211

42. UTP:L-glutamine amido-ligase (ADP-forming) (rxn00412_c), EC 6.3.4.2
   H2O + ATP + L-Glutamine + UTP => ADP + Phosphate + L-Glutamate + CTP + 2 H+  (cytosol)
   Genes: 1590_._195_._peg_._427 or 1590_._195_._peg_._688

43. UTP:cytidine 5'-phosphotransferase (rxn00368_c), EC 2.7.1.48
   UTP + Cytidine <=> UDP + CMP + H+  (cytosol)
   Genes: 1590_._195_._peg_._1354

Genes: 1590_._195_._peg_._1638, 1590_._195_._peg_._211, 1590_._195_._peg_._2528, 1590_._195_._peg_._2320, 1590_._195_._peg_._1839, 1590_._195_._peg_._2319, 1590_._195_._peg_._2340, 1590_._195_._peg_._2324, 1590_._195_._peg_._1354, 1590_._195_._peg_._2911, 1590_._195_._peg_._2066, 1590_._195_._peg_._1751, 1590_._195_._peg_._1179, 1590_._195_._peg_._1550, 1590_._195_._peg_._1643, 1590_._195_._peg_._1551, 1590_._195_._peg_._2326, 1590_._195_._peg_._2061, 1590_._195_._peg_._427, 1590_._195_._peg_._688, 1590_._195_._peg_._2325, 1590_._195_._peg_._1552, 1590_._195_._peg_._2323, 1590_._195_._peg_._454, 1590_._195_._peg_._1553, 1590_._195_._peg_._2322, 1590_._195_._peg_._453, 1590_._195_._peg_._106, 1590_._195_._peg_._1401, 1590_._195_._peg_._1389, 1590_._195_._peg_._2300, 1590_._195_._peg_._608, 1590_._195_._peg_._609, 1590_._195_._peg_._949, 1590_._195_._peg_._525, 1590_._195_._peg_._2917, 1590_._195_._peg_._617, 1590_._195_._peg_._2229, 1590_._195_._peg_._3176, 1590_._195_._peg_._3192, 1590_._195_._peg_._675, 1590_._195_._peg_._1627